One subsystem of AGORA2 Escherichia coli KTE86, a genome-scale metabolic model of Escherichia coli KTE86, version 2.01: 4 reactions and 7 genes.

1. N-Methyl-2-oxoglutaramate methylamidohydrolase
   Water + N-Methyl-2-oxoglutaramate <=> 2-Oxoglutarate + methylammonium  (cytosol)
   Genes: WP_001297937.1 or WP_001350194.1 or A1W5_RS00750

2. Octopamine hydro-lyase (deaminating)
   p-Hydroxyphenylethanolamine <=> (4-hydroxyphenyl)acetaldehyde + Ammonium  (cytosol)
   Genes: A1W5_RS09160 or WP_001313999.1

3. NADH:trimethylamine-N-oxide oxidoreductase, irreversible
   Flavin adenine dinucleotide oxidized + Water + trimethylamine => Flavin adenine dinucleotide reduced + proton + Trimethylamine N-oxide  (cytosol)
   Genes: A1W5_RS17715 or A1W5_RS11395

4. NADH:trimethylamine-N-oxide oxidorductase, irreversible
   2 proton + Nicotinamide adenine dinucleotide - reduced + Trimethylamine N-oxide => Water + Nicotinamide adenine dinucleotide + trimethylamine  (cytosol)
   Genes: A1W5_RS17715 or A1W5_RS11395

Subsystem: Primary amine metabolism